Transport, extracellular in Enterococcus faecium E6012 (part 2 of 3)
Subsystem of AGORA2 Enterococcus faecium E6012, a genome-scale metabolic model of Enterococcus faecium E6012, version 2.01. It holds 486 reactions and 207 genes.

reaction | equation | compartment | EC | gene rule | PMID
D-Alanine Transport via Proton Symport | D-alanine [extracellular space] + H+ [extracellular space] ⇌ D-alanine [cytosol] + H+ [cytosol] | several | - | (OMA_RS15810 or OMA_RS16445) or (unknown gene and (OMA_RS15810 or OMA_RS16445)) | -
transport of D-Glucuronate Diclofenac Acyl Glucuronide | Diclofenac Acyl Glucuronide [extracellular space] → Diclofenac Acyl Glucuronide [cytosol] | several | - | 1138935.3.1993_58.peg | -
beta-glucuronidase reaction product export Diclofenac | Diclofenac [cytosol] → Diclofenac [extracellular space] | several | - | - | -
transport of D-Glucuronate Di-N-Desethylamiodarone Glucuronide Conjugate (DDEA_Glc) | Di-N-Desethylamiodarone Glucuronide Conjugate (DDEA_Glc) [extracellular space] → Di-N-Desethylamiodarone Glucuronide Conjugate (DDEA_Glc) [cytosol] | several | - | 1138935.3.1993_58.peg | -
beta-glucuronidase reaction product export Di-N-Desethylamiodarone (DDEA) | Di-N-Desethylamiodarone (DDEA) [cytosol] → Di-N-Desethylamiodarone (DDEA) [extracellular space] | several | - | - | -
transport of D-Glucuronate Desmethylastemozole Glucuronide | Desmethylastemozole Glucuronide [extracellular space] → Desmethylastemozole Glucuronide [cytosol] | several | - | 1138935.3.1993_58.peg | -
beta-glucuronidase reaction product export Desmethylastemizole | Desmethylastemizole [cytosol] → Desmethylastemizole [extracellular space] | several | - | - | -
Gemcitabine (2,2-difluorodeoxycytidine) Purine nucleoside ABC transporter | ATP [cytosol] + Gemcitabine [extracellular space] + H2O [cytosol] → ADP [cytosol] + Gemcitabine [cytosol] + H+ [cytosol] + phosphate [cytosol] | several | - | - | -
2,2-Difluorodeoxyuridine export | 2,2-Difluorodeoxyuridine [cytosol] → 2,2-Difluorodeoxyuridine [extracellular space] | several | - | - | -
transport of D-Glucuronate Digoxin 16-Glucuronide | Digoxin 16-Glucuronide [extracellular space] → Digoxin 16-Glucuronide [cytosol] | several | - | 1138935.3.1993_58.peg | -
beta-glucuronidase reaction product export Digoxin | Digoxin [cytosol] → Digoxin [extracellular space] | several | - | - | -
transport of D-Glucuronate Deleobuvir Glucuronide | Deleobuvir Glucuronide [extracellular space] → Deleobuvir Glucuronide [cytosol] | several | - | 1138935.3.1993_58.peg | -
beta-glucuronidase reaction product export Deleobuvir | Deleobuvir [cytosol] → Deleobuvir [extracellular space] | several | - | - | -
beta-glucuronidase reaction product export 5-O-Desmethyl Donepezil | 5-O-Desmethyl Donepezil [cytosol] → 5-O-Desmethyl Donepezil [extracellular space] | several | - | - | -
beta-glucuronidase reaction product export 6-O-Desmethyldonepezil | 6-O-Desmethyldonepezil [cytosol] → 6-O-Desmethyldonepezil [extracellular space] | several | - | - | -
transport of D-Glucuronate Donepezil Metabolite M11 | Donepezil Metabolite M11 [extracellular space] → Donepezil Metabolite M11 [cytosol] | several | - | 1138935.3.1993_58.peg | -
transport of D-Glucuronate Donepezil Metabolite M12 | Donepezil Metabolite M12 [extracellular space] → Donepezil Metabolite M12 [cytosol] | several | - | 1138935.3.1993_58.peg | -
transport of D-Glucuronate Donepezil Metabolite M13 | Donepezil Metabolite M13 [extracellular space] → Donepezil Metabolite M13 [cytosol] | several | - | 1138935.3.1993_58.peg | -
transport of D-Glucuronate Donepezil Metabolite M14 | Donepezil Metabolite M14 [extracellular space] → Donepezil Metabolite M14 [cytosol] | several | - | 1138935.3.1993_58.peg | -
beta-glucuronidase reaction product export Donepezil Metabolite M9 | Donepezil Metabolite M9 [cytosol] → Donepezil Metabolite M9 [extracellular space] | several | - | - | -
transport of D-Glucuronate Etravarine Dihydroxylated Glucuronide | Etravarine Dihydroxylated Glucuronide [extracellular space] → Etravarine Dihydroxylated Glucuronide [cytosol] | several | - | 1138935.3.1993_58.peg | -
beta-glucuronidase reaction product export Etravarine Dihydroxylated (M4  M5  M6) | Etravarine Dihydroxylated (M4, M5, M6) [cytosol] → Etravarine Dihydroxylated (M4, M5, M6) [extracellular space] | several | - | - | -
transport of D-Glucuronate Dihydroxyvoriconazole Glucuronide | Dihydroxyvoriconazole Glucuronide [extracellular space] → Dihydroxyvoriconazole Glucuronide [cytosol] | several | - | 1138935.3.1993_58.peg | -
beta-glucuronidase reaction product export Dihydroxyvoriconazole | Dihydroxyvoriconazole [cytosol] → Dihydroxyvoriconazole [extracellular space] | several | - | - | -
L-Dopa/Dopamine antiport | L-dopa [extracellular space] + Dopamine [cytosol] ⇌ L-dopa [cytosol] + Dopamine [extracellular space] | several | - | 1138935.3.1736.peg or 1138935.3.1802.peg | -
L-Dopa/Dopamine antiport via Na+ and proton | L-dopa [extracellular space] + Dopamine [cytosol] + H+ [cytosol] + Sodium [extracellular space] ⇌ L-dopa [cytosol] + Dopamine [extracellular space] + H+ [extracellular space] + Sodium [cytosol] | several | - | 1138935.3.1803.peg | -
Deoxyribose transport via ABC system | ATP [cytosol] + 2-deoxy-D-ribose [extracellular space] + H2O [cytosol] → ADP [cytosol] + 2-deoxy-D-ribose [cytosol] + H+ [cytosol] + phosphate [cytosol] | several | - | OMA_RS20660 and OMA_RS16945 and OMA_RS20665 and OMA_RS20670 | -
d_Serine transport via proton symport | H+ [extracellular space] + D-serine [extracellular space] ⇌ H+ [cytosol] + D-serine [cytosol] | several | - | OMA_RS15810 or OMA_RS16445 | -
transport of D-Glucuronate Dextrorphan O-Glucuronide | Dextrorphan O-Glucuronide [extracellular space] → Dextrorphan O-Glucuronide [cytosol] | several | - | 1138935.3.1993_58.peg | -
beta-glucuronidase reaction product export Dextrorphan | Dextrorphan [cytosol] → Dextrorphan [extracellular space] | several | - | - | -
D-Lactate Transport via Proton Symport | H+ [extracellular space] + D-lactate [extracellular space] ⇌ H+ [cytosol] + D-lactate [cytosol] | several | - | - | -
transport of D-Glucuronate Efavirenz Glucuronide | Efavirenz Glucuronide [extracellular space] → Efavirenz Glucuronide [cytosol] | several | - | 1138935.3.1993_58.peg | -
beta-glucuronidase reaction product export Efavirenz | Efavirenz [cytosol] → Efavirenz [extracellular space] | several | - | - | -
transport of D-Glucuronate Eltrombopag Glucuronide (M2) | Eltrombopag Glucuronide (M2) [extracellular space] → Eltrombopag Glucuronide (M2) [cytosol] | several | - | 1138935.3.1993_58.peg | -
transport of D-Glucuronate Eltrombopag M3 (Glucuronide Conjugate) | Eltrombopag M3 (Glucuronide Conjugate) [extracellular space] → Eltrombopag M3 (Glucuronide Conjugate) [cytosol] | several | - | 1138935.3.1993_58.peg | -
transport of D-Glucuronate Eltrombopag M4 (Glucuronide Conjugate) | Eltrombopag M4 (Glucuronide Conjugate) [extracellular space] → Eltrombopag M4 (Glucuronide Conjugate) [cytosol] | several | - | 1138935.3.1993_58.peg | -
beta-glucuronidase reaction product export Eltrombopag | Eltrombopag [cytosol] → Eltrombopag [extracellular space] | several | - | - | -
beta-glucuronidase reaction product export estradiol | Estradiol c [cytosol] → Estradiol c [extracellular space] | several | - | - | -
Transport of estradiol-17-glucuronide | 17beta-estradiol 3-glucosiduronic acid [extracellular space] → 17beta-estradiol 3-glucosiduronic acid [cytosol] | several | - | 1138935.3.1993_58.peg | -
beta-glucuronidase reaction product export estriol | Estriol c [cytosol] → Estriol c [extracellular space] | several | - | - | -
beta-glucuronidase reaction product export estrone | Estrone cytosol [cytosol] → Estrone cytosol [extracellular space] | several | - | - | -
Transport of Estrone-3-glucuronide | estrone 3-glucosiduronic acid [extracellular space] → estrone 3-glucosiduronic acid [cytosol] | several | - | 1138935.3.1993_58.peg | -
ethanol reversible transport via proton symport | Ethanol [extracellular space] + H+ [extracellular space] ⇌ Ethanol [cytosol] + H+ [cytosol] | several | - | - | -
transport of D-Glucuronate Ezetimibe Glucuronide | Ezetimibe Glucuronide [extracellular space] → Ezetimibe Glucuronide [cytosol] | several | - | 1138935.3.1993_58.peg | -
beta-glucuronidase reaction product export Ezetimibe | Ezetimibe [cytosol] → Ezetimibe [extracellular space] | several | - | - | -
iron (II) transport via ABC system | ATP [cytosol] + Fe2+ [extracellular space] + H2O [cytosol] → ADP [cytosol] + Fe2+ [cytosol] + H+ [cytosol] + phosphate [cytosol] | several | - | OMA_RS17620 | -
iron (III) transport via ABC system | ATP [cytosol] + Fe3+ [extracellular space] + H2O [cytosol] → ADP [cytosol] + Fe3+ [cytosol] + H+ [cytosol] + phosphate [cytosol] | several | 3.6.3.30 | - | -
Ferrichrome transport via ABC module | ATP [cytosol] + Ferrichrome [extracellular space] + H2O [cytosol] → ADP [cytosol] + Ferrichrome [cytosol] + H+ [cytosol] + phosphate [cytosol] | several | - | OMA_RS15640 and OMA_RS15625 and OMA_RS15635 | -
formate transport in via proton symport | Formate [extracellular space] + H+ [extracellular space] ⇌ Formate [cytosol] + H+ [cytosol] | several | - | OMA_RS15720 | -
D-fructose transport via PEP:Pyr PTS | D-Fructose [extracellular space] + Phosphoenolpyruvate [cytosol] → D-Fructose 1-phosphate [cytosol] + Pyruvate [cytosol] | several | - | unknown gene and (OMA_RS11795 or OMA_RS19360 or OMA_RS08000 or OMA_RS19355) and (OMA_RS08000 or OMA_RS07995 or OMA_RS11795 or OMA_RS19365) and (OMA_RS08000 or OMA_RS11795 or OMA_RS19355) and OMA_RS19905 | -
Transport of D-Fructose via Uniport | D-Fructose [extracellular space] ⇌ D-Fructose [cytosol] | several | - | - | -
transport of D-Glucuronate fluvstatin-glucuronide | fluvstatin-glucuronide [extracellular space] → fluvstatin-glucuronide [cytosol] | several | - | 1138935.3.1993_58.peg | -
transport of D-Glucuronate des-isopropyl-dihydro-fluvastatin-tetranor-glucuronide | des-isopropyl-dihydro-fluvastatin-tetranor-glucuronide [extracellular space] → des-isopropyl-dihydro-fluvastatin-tetranor-glucuronide [cytosol] | several | - | 1138935.3.1993_58.peg | -
beta-glucuronidase reaction product export des-isopropyl-dihydro-fluvastatin-tetranor | des-isopropyl-dihydro-fluvastatin-tetranor [cytosol] → des-isopropyl-dihydro-fluvastatin-tetranor [extracellular space] | several | - | - | -
beta-glucuronidase reaction product export fluvastatin | fluvastatin [cytosol] → fluvastatin [extracellular space] | several | - | - | -
Galactitol transport via PEP:Pyr PTS | galactitol [extracellular space] + Phosphoenolpyruvate [cytosol] → Galactitol 1-phosphate [cytosol] + Pyruvate [cytosol] | several | - | OMA_RS19905 and unknown gene and OMA_RS14430 and OMA_RS14425 and unknown gene | -
D-galactose transport via ABC system | ATP [cytosol] + D-Galactose [extracellular space] + H2O [cytosol] → ADP [cytosol] + D-Galactose [cytosol] + H+ [cytosol] + phosphate [cytosol] | several | 3.6.3.17 | - | -
Galactose Transport (Uniport) | D-Galactose [extracellular space] ⇌ D-Galactose [cytosol] | several | - | - | -
D-Galactose Transport via Proton Symport | D-Galactose [extracellular space] + 2 H+ [extracellular space] → D-Galactose [cytosol] + 2 H+ [cytosol] | several | - | OMA_RS18160 | -
D-glucosamine transport via PEP:Pyr PTS | D-Glucosamine [extracellular space] + Phosphoenolpyruvate [cytosol] → D-Glucosamine 6-phosphate [cytosol] + Pyruvate [cytosol] | several | - | unknown gene and OMA_RS19905 | -
gbbtn[c] ABC transport | ATP [cytosol] + gamma-butyrobetaine [extracellular space] + H2O [cytosol] → ADP [cytosol] + gamma-butyrobetaine [cytosol] + H+ [cytosol] + phosphate [cytosol] | several | - | OMA_RS17635 and OMA_RS17640 and OMA_RS17640 | -
transport of D-Glucuronate glucuronide-conjugate of 3-methoxy-acetaminophen | glucuronide-conjugate of 3-methoxy-acetaminophen [extracellular space] → glucuronide-conjugate of 3-methoxy-acetaminophen [cytosol] | several | - | 1138935.3.1993_58.peg | -
glucuronate transport in via proton symport | D-glucuronate [extracellular space] + H+ [extracellular space] ⇌ D-glucuronate [cytosol] + H+ [cytosol] | several | - | - | -
D-glucose transport via ABC system | ATP [cytosol] + D-glucose [extracellular space] + H2O [cytosol] → ADP [cytosol] + D-glucose [cytosol] + H+ [cytosol] + phosphate [cytosol] | several | 3.6.3.17 | ((OMA_RS20450 or OMA_RS21050 or OMA_RS10710) and (OMA_RS10720 or OMA_RS21055) and (OMA_RS21045 or OMA_RS20455 or OMA_RS10715)) or OMA_RS18525 | -
D-glucose transport via PEP:Pyr PTS | D-glucose [extracellular space] + Phosphoenolpyruvate [cytosol] → D-Glucose 6-phosphate [cytosol] + Pyruvate [cytosol] | several | - | unknown genes and OMA_RS19905 and unknown genes or (OMA_RS16790 and OMA_RS16790) | -
L-glutamine transport via ABC system | ATP [cytosol] + L-glutamine [extracellular space] + H2O [cytosol] → ADP [cytosol] + L-glutamine [cytosol] + H+ [cytosol] + phosphate [cytosol] | several | 3.6.3.21 | OMA_RS11650 and unknown gene and OMA_RS13310 | -
transport of D-Glucuronate Galantamine Glucuronide | Galantamine Glucuronide [extracellular space] → Galantamine Glucuronide [cytosol] | several | - | 1138935.3.1993_58.peg | -
beta-glucuronidase reaction product export Galantamine | Galantamine [cytosol] → Galantamine [extracellular space] | several | - | - | -
4-aminobutyrate/glutamate antiport | 4-Aminobutanoate [cytosol] + L-glutamate [extracellular space] ⇌ 4-Aminobutanoate [extracellular space] + L-glutamate [cytosol] | several | - | OMA_RS12445 | -
Glycyl-L-asparagine transport via ABC system | ATP [cytosol] + Glycyl-L-asparagine [extracellular space] + H2O [cytosol] → ADP [cytosol] + Glycyl-L-asparagine [cytosol] + H+ [cytosol] + phosphate [cytosol] | several | - | (OMA_RS18475 or OMA_RS15575) or (OMA_RS15585 or OMA_RS18465) or (OMA_RS15570 or OMA_RS18470) or (OMA_RS15590 or OMA_RS17270 or OMA_RS18450) | -
Glycyl-L-aspartate transport via ABC system | ATP [cytosol] + Glycyl-L-aspartate [extracellular space] + H2O [cytosol] → ADP [cytosol] + Glycyl-L-aspartate [cytosol] + H+ [cytosol] + phosphate [cytosol] | several | - | (OMA_RS18475 or OMA_RS15575) or (OMA_RS15585 or OMA_RS18465) or (OMA_RS15570 or OMA_RS18470) or (OMA_RS18450 or OMA_RS17270 or OMA_RS15590) | -
Glycine betaine transport via ABC system | ATP [cytosol] + glycine betaine [extracellular space] + H2O [cytosol] → ADP [cytosol] + glycine betaine [cytosol] + H+ [cytosol] + phosphate [cytosol] | several | - | (OMA_RS17640 and OMA_RS17635 and OMA_RS17640) or OMA_RS13915 or OMA_RS13920 or OMA_RS17635 | -
Gly-Cys ABC transporter | ATP [cytosol] + Gly-Cys [extracellular space] + H2O [cytosol] → ADP [cytosol] + Gly-Cys [cytosol] + H+ [cytosol] + phosphate [cytosol] | several | - | (OMA_RS15575 or OMA_RS18475) or (OMA_RS18465 or OMA_RS15585) or (OMA_RS15570 or OMA_RS18470) or (OMA_RS17270 or OMA_RS18450 or OMA_RS15590) | -
Glycerol Transport via Channel | Glycerol [cytosol] ⇌ Glycerol [extracellular space] | several | - | OMA_RS15675 or OMA_RS16635 | -
Glycyl-L-glutamine transport via ABC system | ATP [cytosol] + Glycyl-L-glutamine [extracellular space] + H2O [cytosol] → ADP [cytosol] + Glycyl-L-glutamine [cytosol] + H+ [cytosol] + phosphate [cytosol] | several | - | (OMA_RS18475 or OMA_RS15575) or (OMA_RS18465 or OMA_RS15585) or (OMA_RS15570 or OMA_RS18470) or (OMA_RS15590 or OMA_RS18450 or OMA_RS17270) | -
Glycyl-L-glutamate transport via ABC system | ATP [cytosol] + Glycyl-L-glutamate [extracellular space] + H2O [cytosol] → ADP [cytosol] + Glycyl-L-glutamate [cytosol] + H+ [cytosol] + phosphate [cytosol] | several | - | (OMA_RS15575 or OMA_RS18475) or (OMA_RS15585 or OMA_RS18465) or (OMA_RS18470 or OMA_RS15570) or (OMA_RS18450 or OMA_RS17270 or OMA_RS15590) | -
Transport of Glycylleucine by the Apical Pept1 Amino Acid Transporters | Glycylleucine [extracellular space] + H+ [extracellular space] → Glycylleucine [cytosol] + H+ [cytosol] | several | - | (OMA_RS15575 or OMA_RS18475) or (OMA_RS18465 or OMA_RS15585) or (OMA_RS15570 or OMA_RS18470) or (OMA_RS17270 or OMA_RS18450 or OMA_RS15590) | -
Glycyl-L-methionine transport via ABC system | ATP [cytosol] + Glycyl-L-methionine [extracellular space] + H2O [cytosol] → ADP [cytosol] + Glycyl-L-methionine [cytosol] + H+ [cytosol] + phosphate [cytosol] | several | - | (OMA_RS15575 or OMA_RS18475) or (OMA_RS18465 or OMA_RS15585) or (OMA_RS18470 or OMA_RS15570) or (OMA_RS18450 or OMA_RS17270 or OMA_RS15590) | -
Glycyl-L-phenylalanine transport via ABC system | ATP [cytosol] + Glycylphenylalanine [extracellular space] + H2O [cytosol] → ADP [cytosol] + Glycylphenylalanine [cytosol] + H+ [cytosol] + phosphate [cytosol] | several | - | (OMA_RS18475 or OMA_RS15575) or (OMA_RS15585 or OMA_RS18465) or (OMA_RS18470 or OMA_RS15570) or (OMA_RS15590 or OMA_RS17270 or OMA_RS18450) | -
Glycyl-L-proline transport via ABC system | ATP [cytosol] + Glycylproline [extracellular space] + H2O [cytosol] → ADP [cytosol] + Glycylproline [cytosol] + H+ [cytosol] + phosphate [cytosol] | several | - | (OMA_RS15575 or OMA_RS18475) or (OMA_RS15585 or OMA_RS18465) or (OMA_RS15570 or OMA_RS18470) or (OMA_RS17270 or OMA_RS18450 or OMA_RS15590) | -
Glycyl-L-tyrosine transport via ABC system | ATP [cytosol] + Glycyl-L-tyrosine [extracellular space] + H2O [cytosol] → ADP [cytosol] + Glycyl-L-tyrosine [cytosol] + H+ [cytosol] + phosphate [cytosol] | several | - | (OMA_RS18475 or OMA_RS15575) or (OMA_RS18465 or OMA_RS15585) or (OMA_RS15570 or OMA_RS18470) or (OMA_RS18450 or OMA_RS17270 or OMA_RS15590) | -
Glycine Reversible Transport via Proton Symport | Glycine [extracellular space] + H+ [extracellular space] ⇌ Glycine [cytosol] + H+ [cytosol] | several | - | 1138935.3.1601_7.peg or 1138935.3.1737_7.peg or 1138935.3.183_7.peg | -
transport of D-Glucuronate Gemfibrozil 1-O-Beta-Glucuronide | Gemfibrozil 1-O-Beta-Glucuronide [extracellular space] → Gemfibrozil 1-O-Beta-Glucuronide [cytosol] | several | - | 1138935.3.1993_58.peg | -
transport of D-Glucuronate M3 Glucuronide | M3 Glucuronide [extracellular space] → M3 Glucuronide [cytosol] | several | - | 1138935.3.1993_58.peg | -
beta-glucuronidase reaction product export Gemfibrozil M3 (Benzoic Acid Metabolite) | Gemfibrozil M3 (Benzoic Acid Metabolite) [cytosol] → Gemfibrozil M3 (Benzoic Acid Metabolite) [extracellular space] | several | - | - | -
transport of D-Glucuronate M2 Glucuronide | M2 Glucuronide [extracellular space] → M2 Glucuronide [cytosol] | several | - | 1138935.3.1993_58.peg | -
beta-glucuronidase reaction product export Gemfibrozil M2 (Benzyl Alcohol Metabolite) | Gemfibrozil M2 (Benzyl Alcohol Metabolite) [cytosol] → Gemfibrozil M2 (Benzyl Alcohol Metabolite) [extracellular space] | several | - | - | -
transport of D-Glucuronate M1 Glucuronide | M1 Glucuronide [extracellular space] → M1 Glucuronide [cytosol] | several | - | 1138935.3.1993_58.peg | -
beta-glucuronidase reaction product export Gemfibrozil M1 (4-Ring Hydroxylated Metabolite) | Gemfibrozil M1 (4-Ring Hydroxylated Metabolite) [cytosol] → Gemfibrozil M1 (4-Ring Hydroxylated Metabolite) [extracellular space] | several | - | - | -
beta-glucuronidase reaction product export Gemfibrozil | Gemfibrozil [cytosol] → Gemfibrozil [extracellular space] | several | - | - | -
transport of D-Glucuronate glucuronide-thiomethyl-acetaminophen conjugate | glucuronide-thiomethyl-acetaminophen conjugate [extracellular space] → glucuronide-thiomethyl-acetaminophen conjugate [cytosol] | several | - | 1138935.3.1993_58.peg | -
H2O Transport via Diffusion | H2O [extracellular space] ⇌ H2O [cytosol] | several | - | - | -
Heme transport via ABC system | ATP [cytosol] + H2O [cytosol] + Protoheme [extracellular space] → ADP [cytosol] + H+ [cytosol] + Protoheme [cytosol] + phosphate [cytosol] | several | 3.6.3.41 | - | -
Mercury (Hg+2) ABC transporter | ATP [cytosol] + H2O [cytosol] + Hg2+ [cytosol] → ADP [cytosol] + H+ [cytosol] + Hg2+ [extracellular space] + phosphate [cytosol] | several | - | OMA_RS19765 or OMA_RS09925 or OMA_RS09930 or OMA_RS20715 or OMA_RS09900 or OMA_RS13475 | -
Transport of L-Histidine by Y+ Transporter | L-histidine [cytosol] ⇌ L-histidine [extracellular space] | several | - | 1138935.3.29_16.peg | -
Hydroxymethylpyrimidine transport via ABC | 4-Amino-5-hydroxymethyl-2-methylpyrimidine [extracellular space] + ATP [cytosol] + H2O [cytosol] → 4-Amino-5-hydroxymethyl-2-methylpyrimidine [cytosol] + ADP [cytosol] + H+ [cytosol] + phosphate [cytosol] | several | - | 1138935.3.1050.peg | -
transport of D-Glucuronate Hesperetin 3 7-Diglucuronide | Hesperetin 3,7-Diglucuronide [extracellular space] → Hesperetin 3,7-Diglucuronide [cytosol] | several | - | 1138935.3.1993_58.peg | -
transport of D-Glucuronate Hesperetin 3-O-Glucuronide 7-Sulfate | Hesperetin 3-O-Glucuronide 7-Sulfate [extracellular space] → Hesperetin 3-O-Glucuronide 7-Sulfate [cytosol] | several | - | 1138935.3.1993_58.peg | -
beta-glucuronidase reaction product export Hesperetin 3-O-Sulfate | Hesperetin 3-O-Sulfate [cytosol] → Hesperetin 3-O-Sulfate [extracellular space] | several | - | - | -
transport of D-Glucuronate Hesperetin 7-O-Glucuronide 3-Sulfate | Hesperetin 7-O-Glucuronide 3-Sulfate [extracellular space] → Hesperetin 7-O-Glucuronide 3-Sulfate [cytosol] | several | - | 1138935.3.1993_58.peg | -
beta-glucuronidase reaction product export Hesperetin 7-O-Sulfate | Hesperetin 7-O-Sulfate [cytosol] → Hesperetin 7-O-Sulfate [extracellular space] | several | - | - | -
beta-glucuronidase reaction product export Hesperetin | Hesperetin [cytosol] → Hesperetin [extracellular space] | several | - | - | -
Hypoxanthine Transport | Hypoxanthine [extracellular space] ⇌ Hypoxanthine [cytosol] | several | - | OMA_RS16570 or OMA_RS19735 | -
transport of D-Glucuronate ibuprofen acyl glucuronide | ibuprofen acyl glucuronide [extracellular space] → ibuprofen acyl glucuronide [cytosol] | several | - | 1138935.3.1993_58.peg | -
beta-glucuronidase reaction product export ibuprofen-S | ibuprofen-S [cytosol] → ibuprofen-S [extracellular space] | several | - | - | -
L-isoleucine reversible transport via proton symport | H+ [extracellular space] + L-isoleucine [extracellular space] ⇌ H+ [cytosol] + L-isoleucine [cytosol] | several | - | OMA_RS15800 or OMA_RS09635 | -
Transport of L-Isoleucine  via Sodium Symport | L-isoleucine [extracellular space] + Sodium [extracellular space] → L-isoleucine [cytosol] + Sodium [cytosol] | several | - | 1138935.3.1599_27.peg | -
transport of D-Glucuronate Indomethacin Glucuronide | Indomethacin Glucuronide [extracellular space] → Indomethacin Glucuronide [cytosol] | several | - | 1138935.3.1993_58.peg | -
beta-glucuronidase reaction product export Indomethacin | Indomethacin [cytosol] → Indomethacin [extracellular space] | several | - | - | -
transport of D-Glucuronate Indanyl Glucuronide M1 | Indanyl Glucuronide M1 [extracellular space] → Indanyl Glucuronide M1 [cytosol] | several | - | 1138935.3.1993_58.peg | -
beta-glucuronidase reaction product export Indinavir | Indinavir [cytosol] → Indinavir [extracellular space] | several | - | - | -
transport of D-Glucuronate Isosorbide 5-Mononitrate 2-Beta-D-Glucuronide | Isosorbide 5-Mononitrate 2-Beta-D-Glucuronide [extracellular space] → Isosorbide 5-Mononitrate 2-Beta-D-Glucuronide [cytosol] | several | - | 1138935.3.1993_58.peg | -
beta-glucuronidase reaction product export Isosorbide 5-Mononitrate | Isosorbide 5-Mononitrate [cytosol] → Isosorbide 5-Mononitrate [extracellular space] | several | - | - | -
transport of D-Glucuronate Ketoprofen Glucuronide | Ketoprofen Glucuronide [extracellular space] → Ketoprofen Glucuronide [cytosol] | several | - | 1138935.3.1993_58.peg | -
beta-glucuronidase reaction product export Ketoprofen (2-(3-Benzoylphenyl)Propionic Acid) | Ketoprofen (2-(3-Benzoylphenyl)Propionic Acid) [cytosol] → Ketoprofen (2-(3-Benzoylphenyl)Propionic Acid) [extracellular space] | several | - | - | -
Lactulose transport via proton symport | H+ [extracellular space] + Lactulose [extracellular space] ⇌ H+ [cytosol] + Lactulose [cytosol] | several | - | - | -
Lactose transport via PEP:Pyr PTS | Lactose [extracellular space] + Phosphoenolpyruvate [cytosol] → Lactose 6-phosphate [cytosol] + Pyruvate [cytosol] | several | 2.8.3.1 | OMA_RS15255 or OMA_RS15250 or OMA_RS15255 | -
lactose transport via ABC system (import) | ATP [cytosol] + H2O [cytosol] + Lactose [extracellular space] → ADP [cytosol] + H+ [cytosol] + Lactose [cytosol] + phosphate [cytosol] | several | - | OMA_RS07050 and unknown genes | -
L-leucine reversible transport via proton symport | H+ [extracellular space] + L-leucine [extracellular space] ⇌ H+ [cytosol] + L-leucine [cytosol] | several | - | OMA_RS15800 or OMA_RS09635 | -
Transport of L-Leucine via Sodium Symport | L-leucine [extracellular space] + Sodium [extracellular space] → L-leucine [cytosol] + Sodium [cytosol] | several | - | 1138935.3.1599_27.peg | -
beta-glucuronidase reaction product export Losartan-E3174/ losartan-M6 | Losartan-E3174/ losartan-M6 [cytosol] → Losartan-E3174/ losartan-M6 [extracellular space] | several | - | - | -
transport of D-Glucuronate Losartan-N1-glucuronide | Losartan-N1-glucuronide [extracellular space] → Losartan-N1-glucuronide [cytosol] | several | - | 1138935.3.1993_58.peg | -
transport of D-Glucuronate Losartan-M4 (glucuronide derivative) | Losartan-M4 (glucuronide derivative) [extracellular space] → Losartan-M4 (glucuronide derivative) [cytosol] | several | - | 1138935.3.1993_58.peg | -
transport of D-Glucuronate Losartan-N2-glucuronide / Losartan-M7 | Losartan-N2-glucuronide / Losartan-M7 [extracellular space] → Losartan-N2-glucuronide / Losartan-M7 [cytosol] | several | - | 1138935.3.1993_58.peg | -
beta-glucuronidase reaction product export Losartan | Losartan [cytosol] → Losartan [extracellular space] | several | - | - | -
L-lysine reversible transport via proton symport | H+ [extracellular space] + L-lysine [extracellular space] ⇌ H+ [cytosol] + L-lysine [cytosol] | several | - | 1138935.3.1602_25.peg or 1138935.3.1603_23_24.peg or 1138935.3.1603_23_24.peg | -
L-Lactate Reversible Transport via Proton Symport | H+ [extracellular space] + L-lactate [extracellular space] ⇌ H+ [cytosol] + L-lactate [cytosol] | several | - | - | -
maltohexaose transport via ABC system | ATP [cytosol] + H2O [cytosol] + Maltohexaose [extracellular space] → ADP [cytosol] + H+ [cytosol] + Maltohexaose [cytosol] + phosphate [cytosol] | several | - | (OMA_RS21855 or OMA_RS21860 or OMA_RS12585) or (OMA_RS18135 or OMA_RS12590 or OMA_RS20505) or OMA_RS12580 | -
Maltotriose transport via ABC system | ATP [cytosol] + H2O [cytosol] + maltotriose [extracellular space] → ADP [cytosol] + H+ [cytosol] + maltotriose [cytosol] + phosphate [cytosol] | several | 3.6.3 | (OMA_RS21855 or OMA_RS21860 or OMA_RS12585) and unknown gene and (OMA_RS20505 or OMA_RS12590 or OMA_RS18135) and OMA_RS12580 | -
maltose transport via ABC system | ATP [cytosol] + H2O [cytosol] + Maltose [extracellular space] → ADP [cytosol] + H+ [cytosol] + Maltose [cytosol] + phosphate [cytosol] | several | 3.6.3.19 | ((OMA_RS20455 or OMA_RS21045 or OMA_RS10715) and (OMA_RS20450 or OMA_RS10710 or OMA_RS21050) and (OMA_RS10720 or OMA_RS21055)) or OMA_RS18525 or (unknown gene and OMA_RS07050 and unknown gene) or ((OMA_RS20505 or OMA_RS18135 or OMA_RS12590) and (OMA_RS12585 or OMA_RS21855 or OMA_RS21860) and OMA_RS12580) | -
maltose transport via PEP:Pyr PTS | Maltose [extracellular space] + Phosphoenolpyruvate [cytosol] → Maltose 6-phosphate [cytosol] + Pyruvate [cytosol] | several | - | unknown gene and OMA_RS16790 and OMA_RS19905 and OMA_RS16790 | -
mannotriose transport via ABC transporter | ATP [cytosol] + H2O [cytosol] + mannotriose (beta-1,4) [extracellular space] → ADP [cytosol] + H+ [cytosol] + mannotriose (beta-1,4) [cytosol] + phosphate [cytosol] | several | - | - | -
mannose transport via ABC transporter | ATP [cytosol] + H2O [cytosol] + D-Mannose [extracellular space] → ADP [cytosol] + H+ [cytosol] + D-Mannose [cytosol] + phosphate [cytosol] | several | - | - | -
D-mannose transport via PEP:Pyr PTS | D-Mannose [extracellular space] + Phosphoenolpyruvate [cytosol] → D-Mannose 6-phosphate [cytosol] + Pyruvate [cytosol] | several | - | (OMA_RS07905 or OMA_RS20915 or OMA_RS20795 or OMA_RS18575 or OMA_RS08230) or (OMA_RS19905 and (OMA_RS18565 or OMA_RS08220 or OMA_RS08215 or OMA_RS20805 or OMA_RS07895 or OMA_RS20925) and (OMA_RS08225 or OMA_RS20800 or OMA_RS18570 or OMA_RS07900 or OMA_RS20920) and (OMA_RS08220 or OMA_RS20930 or OMA_RS18560) and unknown gene) | -
transport of D-Glucuronate Midazolam-glucuronide | Midazolam-Glucuronide [extracellular space] → Midazolam-Glucuronide [cytosol] | several | - | 1138935.3.1993_58.peg | -
transport of D-Glucuronate Midazolam Glucuronide | Midazolam Glucuronide [extracellular space] → Midazolam Glucuronide [cytosol] | several | - | 1138935.3.1993_58.peg | -
beta-glucuronidase reaction product export Midazolam | Midazolam [cytosol] → Midazolam [extracellular space] | several | - | - | -
Melibiose transport in via symport, reversible | H+ [extracellular space] + Melibiose [extracellular space] ⇌ H+ [cytosol] + Melibiose [cytosol] | several | - | OMA_RS17965 | -
L-methionyl-L-alanine transport via ABC system | ATP [cytosol] + H2O [cytosol] + L-methionyl-L-alanine [extracellular space] → ADP [cytosol] + H+ [cytosol] + L-methionyl-L-alanine [cytosol] + phosphate [cytosol] | several | - | (OMA_RS18475 or OMA_RS15575) or (OMA_RS15585 or OMA_RS18465) or (OMA_RS15570 or OMA_RS18470) or (OMA_RS15590 or OMA_RS18450 or OMA_RS17270) | -
D-methionine transport via ABC system | ATP [cytosol] + H2O [cytosol] + D-Methionine [extracellular space] → ADP [cytosol] + H+ [cytosol] + D-Methionine [cytosol] + phosphate [cytosol] | several | - | (OMA_RS07260 or OMA_RS07610) and (OMA_RS07615 or OMA_RS07265) and unknown gene | -
L-methionine S-oxide transport via ABC system | ATP [cytosol] + H2O [cytosol] + L-Methionine Sulfoxide [extracellular space] → ADP [cytosol] + H+ [cytosol] + L-Methionine Sulfoxide [cytosol] + phosphate [cytosol] | several | - | unknown gene and (OMA_RS07610 or OMA_RS07260) and (OMA_RS07265 or OMA_RS07615) | -
L-methionine R-oxide transport via ABC system | ATP [cytosol] + H2O [cytosol] + L-methionine-R-sulfoxide [extracellular space] → ADP [cytosol] + H+ [cytosol] + L-methionine-R-sulfoxide [cytosol] + phosphate [cytosol] | several | - | unknown gene and (OMA_RS07260 or OMA_RS07610) and (OMA_RS07265 or OMA_RS07615) | -
L-methionine transport via ABC system | ATP [cytosol] + H2O [cytosol] + L-methionine [extracellular space] → ADP [cytosol] + H+ [cytosol] + L-methionine [cytosol] + phosphate [cytosol] | several | - | 1138935.3.103_23.peg or 1138935.3.104_24.peg or 1138935.3.105_25.peg or 1138935.3.175_23.peg or 1138935.3.176_24.peg or 1138935.3.177_25.peg or 1138935.3.2301_23.peg | -
transport of D-Glucuronate Misonidazole Glucuronide | Misonidazole Glucuronide [extracellular space] → Misonidazole Glucuronide [cytosol] | several | - | 1138935.3.1993_58.peg | -
beta-glucuronidase reaction product export Misonidazole | Misonidazole [cytosol] → Misonidazole [extracellular space] | several | - | - | -
Menaquinone Secretion/ Uptake (Menaquinone 8) | Menaquinone 8 [cytosol] ⇌ Menaquinone 8 [extracellular space] | several | - | - | -
mannitol transport via PEP:Pyr PTS | D-Mannitol [extracellular space] + Phosphoenolpyruvate [cytosol] → D-Mannitol 1-phosphate [cytosol] + Pyruvate [cytosol] | several | - | unknown gene and (OMA_RS18280 or OMA_RS18255) and (OMA_RS18265 or OMA_RS16510 or OMA_RS18285) and OMA_RS19905 and (OMA_RS18255 or OMA_RS18280) | -
manganese transport via ABC system | ATP [cytosol] + H2O [cytosol] + Mn2+ [extracellular space] → ADP [cytosol] + H+ [cytosol] + Mn2+ [cytosol] + phosphate [cytosol] | several | 3.6.3.35 | unknown gene and OMA_RS06915 and OMA_RS06920 and OMA_RS06925 | -
manganese transport in via proton symport | H+ [extracellular space] + Mn2+ [extracellular space] → H+ [cytosol] + Mn2+ [cytosol] | several | - | OMA_RS09555 | -
Menaquinone 7 secretion | Menaquinone 7 [cytosol] → Menaquinone 7 [extracellular space] | several | - | - | -
transport of D-Glucuronate Morphine 3-Glucuronide | Morphine 3-Glucuronide [extracellular space] → Morphine 3-Glucuronide [cytosol] | several | - | 1138935.3.1993_58.peg | -
transport of D-Glucuronate Morphine 6-Glucuronide | Morphine 6-Glucuronide [extracellular space] → Morphine 6-Glucuronide [cytosol] | several | - | 1138935.3.1993_58.peg | -
beta-glucuronidase reaction product export Morphine | Morphine [cytosol] → Morphine [extracellular space] | several | - | - | -
transport of D-Glucuronate Metronidazole Beta-D-Glucuronide | Metronidazole Beta-D-Glucuronide [extracellular space] → Metronidazole Beta-D-Glucuronide [cytosol] | several | - | 1138935.3.1993_58.peg | -
beta-glucuronidase reaction product export Metronidazole | Metronidazole [cytosol] → Metronidazole [extracellular space] | several | - | - | -